ecoli_k12_genome (kshitijtandon/fisabio-gapseq-workshop): lipid IVA biosynthesis
Organism: an organism or community that the file does not name
6 reactions and 6 genes.

1. (R)-3-Hydroxytetradecanoly-[acyl-carrier-protein]:UDP-N-acetyl-glucosamine 3-O-(3-hydroxytetradecanoyl)transferase (rxn06729_c0), EC 2.3.1.129
   UDP-N-acetylglucosamine + HMA => UDP-3-O-(beta-hydroxymyristoyl)-N-acetylglucosamine + ACP  (cytosol)
   Genes: NP_414723.1

2. UDP-3-O-[(3R)-3-hydroxymyristoyl]-N-acetylglucosamine amidohydrolase (rxn03146_c0), EC 3.5.1.108
   H2O + UDP-3-O-(beta-hydroxymyristoyl)-N-acetylglucosamine <=> Acetate + UDP-3-O-(beta-hydroxymyristoyl)-D-glucosamine  (cytosol)
   Genes: NP_414638.1

3. (3R)-3-hydroxymyristoyl-[acyl-carrier protein]:UDP-3-O-[(3R)-3-hydroxymyristoyl]-alpha-D-glucosamine N-acetyltransferase (rxn06723_c0), EC 2.3.1.191
   UDP-3-O-(beta-hydroxymyristoyl)-D-glucosamine + HMA => H+ + UDP-2,3-bis(3-hydroxytetradecanoyl)glucosamine + ACP  (cytosol)
   Genes: NP_414721.1

4. UDP-2,3-bis[(3R)-3-hydroxymyristoyl]-alpha-D-glucosamine 2,3-bis[(3R)-3-hydroxymyristoyl]-beta-D-glucosaminyl 1-phosphate phosphohydrolase (rxn03130_c0), EC 3.6.1.54
   H2O + UDP-2,3-bis(3-hydroxytetradecanoyl)glucosamine => 2 H+ + UMP + Lipid X  (cytosol)
   Genes: NP_415057.1

5. UDP-2,3-bis(3-hydroxytetradecanoyl)glucosamine:2,3-bis-(3-hydroxytetradecanoyl)-alpha-D-glucosaminyl-1-phosphate 2,3-bis(3-hydroxytetradecanoyl)-glucosaminyltransferase (rxn03159_c0), EC 2.4.1.182
   UDP-2,3-bis(3-hydroxytetradecanoyl)glucosamine + Lipid X <=> UDP + Lipid A disaccharide  (cytosol)
   Genes: NP_414724.1

6. ATP:2,3,2',3'-tetrakis(3-hydroxytetradecanoyl)-D-glucosaminyl-beta-D-1,6-glucosaminyl-alpha-phosphate 4-O'-phosphotransferase (rxn03181_c0), EC 2.7.1.130
   ATP + Lipid A disaccharide => H+ + ADP + Lipid IV(A)  (cytosol)
   Genes: NP_415435.1

Genes: NP_415057.1, NP_414638.1, NP_414724.1, NP_415435.1, NP_414721.1, NP_414723.1